Pathway: Butanoate metabolism - Coxiella burnetii CbuG_Q212
KEGG pathway cbg00650
Organism: Coxiella burnetii CbuG_Q212 (Prokaryotes > Bacteria > other Gammaproteobacteria > Coxiella)
The steps and any description are KEGG's general ones. This genome's genes are matched to them by orthology.
Class: Metabolism > Carbohydrate metabolism

[Reactions]
  Acetyl-CoA <=> Acetoacetyl-CoA. 2 Acetyl-CoA <=> CoA + Acetoacetyl-CoA (R00238, EC 2.3.1.9). Catalysed by acetyl-CoA C-acetyltransferase: CbuG_1031, CbuG_1424.
  (S)-3-Hydroxy-3-methylglutaryl-CoA => Acetoacetate + Acetyl-CoA. (S)-3-Hydroxy-3-methylglutaryl-CoA <=> Acetyl-CoA + Acetoacetate (R01360, EC 4.1.3.4). Catalysed by hydroxymethylglutaryl-CoA lyase: leuA (CbuG_1475).
  Succinate semialdehyde => Succinate. Succinate semialdehyde + NAD+ + H2O <=> Succinate + NADH + H+ (R00713, EC 1.2.1.16). Catalysed by succinate-semialdehyde dehydrogenase / glutarate-semialdehyde dehydrogenase: CbuG_0805.
  Succinate semialdehyde => Succinate. Succinate semialdehyde + NADP+ + H2O <=> Succinate + NADPH + H+ (R00714, EC 1.2.1.16, 1.2.1.79). Catalysed by succinate-semialdehyde dehydrogenase / glutarate-semialdehyde dehydrogenase: CbuG_0805.
  Acetoacetate => Acetoacetyl-CoA. ATP + Acetoacetate + CoA <=> AMP + Diphosphate + Acetoacetyl-CoA (R01357, EC 6.2.1.16). Catalysed by acetoacetyl-CoA synthetase: CbuG_1236.
  Succinate <=> Fumarate. Quinone + Succinate <=> Hydroquinone + Fumarate (R02164, EC 1.3.5.1). Catalysed by succinate dehydrogenase flavoprotein subunit: sdhA (CbuG_0612); succinate dehydrogenase iron-sulfur subunit: sdhB (CbuG_0613); succinate dehydrogenase cytochrome b subunit: sdhC (CbuG_0610); succinate dehydrogenase membrane anchor subunit: sdhD (CbuG_0611).
  (S)-2-Acetolactate => (R)-Acetoin. (S)-2-Acetolactate <=> (R)-Acetoin + CO2 (R02948, EC 4.1.1.5). Catalysed by acetolactate decarboxylase: aldC (CbuG_0905).
  Crotonoyl-CoA => Butanoyl-CoA. Butanoyl-CoA + NAD+ <=> Crotonoyl-CoA + NADH + H+ (R01171, EC 1.3.1.44). Catalysed by enoyl-[acyl-carrier protein] reductase / trans-2-enoyl-CoA reductase (NAD+): CbuG_1738.
  Crotonoyl-CoA <=> (S)-3-Hydroxybutanoyl-CoA. (S)-3-Hydroxybutanoyl-CoA <=> Crotonoyl-CoA + H2O (R03026, EC 4.2.1.17). Catalysed by 3-hydroxyacyl-CoA dehydrogenase / enoyl-CoA hydratase / 3-hydroxybutyryl-CoA epimerase: yfcX (CbuG_1422).
  (S)-3-Hydroxybutanoyl-CoA <=> Acetoacetyl-CoA. (S)-3-Hydroxybutanoyl-CoA + NAD+ <=> Acetoacetyl-CoA + NADH + H+ (R01975, EC 1.1.1.35). Catalysed by 3-hydroxyacyl-CoA dehydrogenase / enoyl-CoA hydratase / 3-hydroxybutyryl-CoA epimerase: yfcX.
  (S)-3-Hydroxybutanoyl-CoA <=> (R)-3-Hydroxybutanoyl-CoA (R03276, EC 5.1.2.3). Catalysed by 3-hydroxyacyl-CoA dehydrogenase / enoyl-CoA hydratase / 3-hydroxybutyryl-CoA epimerase: yfcX.
